GCA_029023785.1 (dienerlab/2026_strain_course): odd iso-branched-chain fatty acid biosynthesis
Organism: an organism or community that the file does not name
90 reactions and 18 genes.

1. L-Leucine:2-oxoglutarate aminotransferase (rxn00806_c0), EC 2.6.1.42
   2-Oxoglutarate + L-Leucine <=> L-Glutamate + 4MOP  (cytosol)
   Genes: CP118955_1_1358

2. L-Valine:2-oxoglutarate aminotransferase (rxn00903_c0), EC 2.6.1.42
   2-Oxoglutarate + L-Valine <=> L-Glutamate + 3-Methyl-2-oxobutanoate  (cytosol)
   Genes: CP118955_1_1358

3. L-Isoleucine:2-oxoglutarate aminotransferase (rxn01575_c0), EC 2.6.1.42
   2-Oxoglutarate + L-Isoleucine <=> L-Glutamate + 3MOP  (cytosol)
   Genes: CP118955_1_1358

4. (S)-3-methyl-2-oxopentanoate:NAD+ 2-oxidoreductase (CoA-methylbutanoylating) (rxn02269_c0), EC 1.2.1.25
   NAD + CoA + 3MOP => CO2 + NADH + 2-Methylbutyryl-CoA  (cytosol)
   Genes: CP118955_1_1434 and CP118955_1_1435

5. 3-methyl-2-oxobutanoate:NAD+ oxidoreductase (CoA-mehtylpropanoylating) (rxn00899_c0), EC 1.2.1.25
   NAD + CoA + 3-Methyl-2-oxobutanoate => CO2 + NADH + Isobutyryl-CoA  (cytosol)
   Genes: CP118955_1_1434 and CP118955_1_1435

6. 4-methyl-2-oxopentanoate:NAD+ oxidoreductase (CoA-mehtylpropanoylating) (rxn01207_c0), EC 1.2.1.25
   NAD + CoA + 4MOP => CO2 + NADH + Isovaleryl-CoA  (cytosol)
   Genes: CP118955_1_1434 and CP118955_1_1435

7. Dodecanoyl-[acyl-carrier protein]:malonyl-CoA C-acyltransferase(decarboxylating, oxoacyl- and enoyl-reducing) (rxn05324_c0), EC 1.3.1.9
   H+ + NADH + (2E)-Dodecenoyl-[acp] => NAD + Dodecanoyl-ACP  (cytosol)
   Genes: CP118955_1_1357 or CP118955_1_1675 or CP118955_1_1813

8. dodecanoyl-[acyl-carrier-protein]:malonyl-[acyl-carrier-protein] C-acyltransferase (decarboxylating) (rxn05345_c0), EC 2.3.1.179, 2.3.1.41
   H+ + Dodecanoyl-ACP + Malonyl-acyl-carrierprotein- => CO2 + 3-oxotetradecanoyl-acp + ACP  (cytosol)
   Genes: CP118955_1_131 or CP118955_1_1674 or CP118955_1_1675 or CP118955_1_1678 or CP118955_1_1813

9. (3R)-3-Hydroxytetradecanoyl-[acyl-carrier-protein]:NADP+ oxidoreductase (rxn05342_c0), EC 2.3.1.85, 2.3.1.86
   NADP + HMA <=> H+ + NADPH + 3-oxotetradecanoyl-acp  (cytosol)
   Genes: CP118955_1_1675 or CP118955_1_1813

10. Dodecanoyl-[acyl-carrier-protein] hydrolase (rxn06556_c0), EC 3.1.2.21
   H2O + Dodecanoyl-ACP => H+ + ACP + ddca  (cytosol)
   Genes: CP118955_1_1410 or CP118955_1_1657 or CP118955_1_1872 or CP118955_1_257 or CP118955_1_806 or CP118955_1_811 or CP118955_1_812

11. (3R)-3-Hydroxybutanoyl-[acyl-carrier-protein] hydro-lyase (rxn05329_c0), EC 4.2.1.59
   (R)-3-Hydroxybutanoyl-[acyl-carrier protein] => H2O + But-2-enoyl-[acyl-carrier protein]  (cytosol)
   Genes: CP118955_1_1356 or CP118955_1_1672

12. Butyryl-[acyl-carrier protein]:malonyl-CoA C-acyltransferase(decarboxylating, oxoacyl- and enoyl-reducing) (rxn05322_c0), EC 1.3.1.9
   H+ + NADH + But-2-enoyl-[acyl-carrier protein] => NAD + Butyryl-ACP  (cytosol)
   Genes: CP118955_1_1357 or CP118955_1_1675 or CP118955_1_1813

13. butyryl-[acyl-carrier protein]:malonyl-[acyl-carrier-protein] C-acyltransferase (decarboxylating) (rxn05346_c0), EC 2.3.1.179, 2.3.1.41
   H+ + Butyryl-ACP + Malonyl-acyl-carrierprotein- => CO2 + 3-Oxohexanoyl-[acp] + ACP  (cytosol)
   Genes: CP118955_1_131 or CP118955_1_1674 or CP118955_1_1675 or CP118955_1_1678 or CP118955_1_1813

14. (3R)-3-Hydroxyhexanoyl-[acyl-carrier-protein]:NADP+ oxidoreductase (rxn05337_c0), EC 2.3.1.85, 2.3.1.86
   NADP + D-3-Hydroxyhexanoyl-[acp] <=> H+ + NADPH + 3-Oxohexanoyl-[acp]  (cytosol)
   Genes: CP118955_1_1675 or CP118955_1_1813

15. Butyryl-[acyl-carrier protein]:malonyl-CoA C-acyltransferase(decarboxylating, oxoacyl- and enoyl-reducing and thioester-hydrolysing) (rxn05353_c0), EC 1.3.1.10, 1.3.1.104, 1.3.1.39
   H+ + NADPH + But-2-enoyl-[acyl-carrier protein] => NADP + Butyryl-ACP  (cytosol)
   Genes: CP118955_1_1357

16. 3-hydroxyacyl-[acyl-carrier-protein] dehydratase (n-C4:0) (rxn07981_c0), EC 4.2.1.59
   (R)-3-Hydroxyacyl-[acyl-carrier protein] <=> H2O + But-2-enoyl-[acyl-carrier protein]  (cytosol)
   Genes: CP118955_1_1356 or CP118955_1_1672

17. (3R)-3-Hydroxybutanoyl-[acyl-carrier-protein] hydro-lyase (rxn05330_c0), EC 2.3.1.85, 2.3.1.86
   D-3-Hydroxyhexanoyl-[acp] <=> H2O + (2E)-Hexenoyl-[acp]  (cytosol)
   Genes: CP118955_1_131 or CP118955_1_1356 or CP118955_1_1672 or CP118955_1_1675 or CP118955_1_1813

18. Hexanoyl-[acyl-carrier protein]:malonyl-CoA C-acyltransferase(decarboxylating, oxoacyl- and enoyl-reducing) (rxn05326_c0), EC 1.3.1.9
   H+ + NADH + (2E)-Hexenoyl-[acp] => NAD + Hexanoyl-ACP  (cytosol)
   Genes: CP118955_1_1357 or CP118955_1_1675 or CP118955_1_1813

19. hexanoyl-[acyl-carrier protein]:malonyl-[acyl-carrier-protein] C-acyltransferase (decarboxylating) (rxn05350_c0), EC 2.3.1.179, 2.3.1.41
   H+ + Hexanoyl-ACP + Malonyl-acyl-carrierprotein- => CO2 + 3-oxooctanoyl-acp + ACP  (cytosol)
   Genes: CP118955_1_131 or CP118955_1_1674 or CP118955_1_1675 or CP118955_1_1678 or CP118955_1_1813

20. (3R)-3-Hydroxyoctanoyl-[acyl-carrier-protein]:NADP+ oxidoreductase (rxn05341_c0), EC 2.3.1.85, 2.3.1.86
   NADP + (R)-3-Hydroxyoctanoyl-[acyl-carrier protein] <=> H+ + NADPH + 3-oxooctanoyl-acp  (cytosol)
   Genes: CP118955_1_1675 or CP118955_1_1813

21. Hexanoyl-[acyl-carrier protein]:oxoacyl- and enoyl-reducing and thioester-hydrolysing) (rxn05357_c0), EC 1.3.1.10, 1.3.1.104, 1.3.1.39
   H+ + NADPH + (2E)-Hexenoyl-[acp] => NADP + Hexanoyl-ACP  (cytosol)
   Genes: CP118955_1_131 or CP118955_1_1357 or CP118955_1_1813

22. (3R)-3-Hydroxypalmitoyl-[acyl-carrier-protein] hydro-lyase (rxn05332_c0), EC 2.3.1.85, 2.3.1.86
   R-3-hydroxypalmitoyl-acyl-carrierprotein- <=> H2O + (2E)-Hexadecenoyl-[acp]  (cytosol)
   Genes: CP118955_1_131 or CP118955_1_1356 or CP118955_1_1672 or CP118955_1_1675 or CP118955_1_1813

23. Hexadecanoyl-[acyl-carrier protein]:malonyl-CoA C-acyltransferase(decarboxylating, oxoacyl- and enoyl-reducing) (rxn05328_c0), EC 1.3.1.9
   H+ + NADH + (2E)-Hexadecenoyl-[acp] => NAD + hexadecanoyl-acp  (cytosol)
   Genes: CP118955_1_1357 or CP118955_1_1675 or CP118955_1_1813

24. Hexadecanoyl-[acyl-carrier protein:malonyl-CoA C-acyltransferase(decarboxylating, oxoacyl- and enoyl-reducing and thioester-hydrolysing) (rxn05354_c0), EC 1.3.1.10, 1.3.1.104, 1.3.1.39
   H+ + NADPH + (2E)-Hexadecenoyl-[acp] => NADP + hexadecanoyl-acp  (cytosol)
   Genes: CP118955_1_131 or CP118955_1_1357 or CP118955_1_1813

25. trans hexadecenoyl-[acp] reductase (rxn08392_c0), EC 1.3.1.9
   H+ + NADH + (2E)-Hexadecenoyl-[acp] => NAD + Palmitoyl-ACP  (cytosol)
   Genes: CP118955_1_1357

26. trans hexadecenoyl-[acp] reductase (NADPH, B-specific) (rxn08393_c0), EC 1.3.1.10, 1.3.1.104, 1.3.1.39
   H+ + NADPH + (2E)-Hexadecenoyl-[acp] <=> NADP + Palmitoyl-ACP  (cytosol)
   Genes: CP118955_1_1357

27. (3R)-3-Hydroxybutanoyl-[acyl-carrier-protein] hydro-lyase (rxn05334_c0), EC 2.3.1.85, 2.3.1.86
   (R)-3-Hydroxyoctanoyl-[acyl-carrier protein] => H2O + (2E)-Octenoyl-[acp]  (cytosol)
   Genes: CP118955_1_131 or CP118955_1_1356 or CP118955_1_1672 or CP118955_1_1675 or CP118955_1_1813

28. Octanoyl-[acyl-carrier protein]:malonyl-CoA C-acyltransferase(decarboxylating, oxoacyl- and enoyl-reducing) (rxn05325_c0), EC 1.3.1.9
   H+ + NADH + (2E)-Octenoyl-[acp] => NAD + Octanoyl-ACP  (cytosol)
   Genes: CP118955_1_1357 or CP118955_1_1675 or CP118955_1_1813

29. Octanoyl-[acyl-carrier protein]:malonyl-[acyl-carrier-protein] C-acyltransferase (decarboxylating) (rxn05343_c0), EC 2.3.1.179, 2.3.1.41
   H+ + Octanoyl-ACP + Malonyl-acyl-carrierprotein- => CO2 + 3-oxodecanoyl-acp + ACP  (cytosol)
   Genes: CP118955_1_131 or CP118955_1_1674 or CP118955_1_1675 or CP118955_1_1678 or CP118955_1_1813

30. (3R)-3-Hydroxydecanoyl-[acyl-carrier-protein]:NADP+ oxidoreductase (rxn05338_c0), EC 2.3.1.85, 2.3.1.86
   H+ + NADPH + 3-oxodecanoyl-acp => NADP + (R)-3-Hydroxydecanoyl-[acyl-carrier protein]  (cytosol)
   Genes: CP118955_1_1675 or CP118955_1_1813

31. (3R)-3-Hydroxybutanoyl-[acyl-carrier-protein] hydro-lyase (rxn05333_c0), EC 2.3.1.85, 2.3.1.86
   (R)-3-Hydroxydecanoyl-[acyl-carrier protein] <=> H2O + (2E)-Decenoyl-[acp]  (cytosol)
   Genes: CP118955_1_131 or CP118955_1_1356 or CP118955_1_1672 or CP118955_1_1675 or CP118955_1_1813

32. Decanoyl-[acyl-carrier protein]:malonyl-CoA C-acyltransferase(decarboxylating, oxoacyl- and enoyl-reducing) (rxn05327_c0), EC 1.3.1.9
   H+ + NADH + (2E)-Decenoyl-[acp] => NAD + Decanoyl-ACP  (cytosol)
   Genes: CP118955_1_1357 or CP118955_1_1675 or CP118955_1_1813

33. Decanoyl-[acyl-carrier protein]:malonyl-[acyl-carrier-protein] C-acyltransferase (decarboxylating) (rxn05348_c0), EC 2.3.1.179, 2.3.1.41
   H+ + Decanoyl-ACP + Malonyl-acyl-carrierprotein- => CO2 + 3-oxododecanoyl-acp + ACP  (cytosol)
   Genes: CP118955_1_131 or CP118955_1_1674 or CP118955_1_1675 or CP118955_1_1678 or CP118955_1_1813

34. (3R)-3-Hydroxydodecanoyl-[acyl-carrier-protein]:NADP+ oxidoreductase (rxn05340_c0), EC 2.3.1.85, 2.3.1.86
   NADP + D-3-Hydroxydodecanoyl-[acp] <=> H+ + NADPH + 3-oxododecanoyl-acp  (cytosol)
   Genes: CP118955_1_1675 or CP118955_1_1813

35. fatty-acyl-ACP hydrolase (rxn08433_c0), EC 3.1.2.14
   H2O + Decanoyl-ACP => H+ + ACP + Decanoate  (cytosol)

36. Decanoyl-[acyl-carrier protein]:malonyl-CoA C-acyltransferase(decarboxylating, oxoacyl- and enoyl-reducing and thioester-hydrolysing) (rxn05356_c0), EC 1.3.1.10, 1.3.1.104, 1.3.1.39
   H+ + NADPH + (2E)-Decenoyl-[acp] => NADP + Decanoyl-ACP  (cytosol)
   Genes: CP118955_1_131 or CP118955_1_1357 or CP118955_1_1813

37. fatty-acyl-ACP hydrolase (rxn08438_c0), EC 3.1.2.14
   H2O + Octanoyl-ACP => H+ + ACP + octanoate  (cytosol)

38. Octanoyl-[acyl-carrier protein]:malonyl-CoA C-acyltransferase(decarboxylating, oxoacyl- and enoyl-reducing and thioester-hydrolysing) (rxn05352_c0), EC 1.3.1.10, 1.3.1.104, 1.3.1.39
   H+ + NADPH + (2E)-Octenoyl-[acp] => NADP + Octanoyl-ACP  (cytosol)
   Genes: CP118955_1_131 or CP118955_1_1357 or CP118955_1_1813

39. (3R)-3-Hydroxypalmitoyl-[acyl-carrier-protein] hydro-lyase (rxn05335_c0), EC 2.3.1.85, 2.3.1.86
   HMA <=> H2O + (2E)-Tetradecenoyl-[acp]  (cytosol)
   Genes: CP118955_1_131 or CP118955_1_1356 or CP118955_1_1672 or CP118955_1_1675 or CP118955_1_1813

40. Tetradecanoyl-[acyl-carrier protein]:malonyl-CoA C-acyltransferase(decarboxylating, oxoacyl- and enoyl-reducing) (rxn05323_c0), EC 1.3.1.9
   H+ + NADH + (2E)-Tetradecenoyl-[acp] => NAD + Myristoyl-ACP  (cytosol)
   Genes: CP118955_1_1357 or CP118955_1_1675 or CP118955_1_1813

41. Tetradecanoyl-[acyl-carrier protein]:malonyl-[acyl-carrier-protein] C-acyltransferase (decarboxylating) (rxn05344_c0), EC 2.3.1.179, 2.3.1.41
   H+ + Myristoyl-ACP + Malonyl-acyl-carrierprotein- => CO2 + 3-oxohexadecanoyl-acp + ACP  (cytosol)
   Genes: CP118955_1_131 or CP118955_1_1674 or CP118955_1_1675 or CP118955_1_1678 or CP118955_1_1813

42. (3R)-3-Hydroxypalmitoyl-[acyl-carrier-protein]:NADP+ oxidoreductase (rxn05336_c0), EC 2.3.1.85, 2.3.1.86
   NADP + R-3-hydroxypalmitoyl-acyl-carrierprotein- <=> H+ + NADPH + 3-oxohexadecanoyl-acp  (cytosol)
   Genes: CP118955_1_1675 or CP118955_1_1813

43. fatty-acyl-ACP hydrolase (rxn08434_c0), EC 3.1.2.14
   H2O + Myristoyl-ACP => H+ + ACP + Myristic acid  (cytosol)

44. Tetradecanoyl-[acyl-carrier protein]:malonyl-CoA C-acyltransferase(decarboxylating, oxoacyl- and enoyl-reducing and thioester-hydrolysing) (rxn05351_c0), EC 1.3.1.10, 1.3.1.104, 1.3.1.39
   H+ + NADPH + (2E)-Tetradecenoyl-[acp] => NADP + Myristoyl-ACP  (cytosol)
   Genes: CP118955_1_131 or CP118955_1_1357 or CP118955_1_1813

45. (3R)-3-Hydroxybutanoyl-[acyl-carrier protein]:NADP+ oxidoreductase (rxn05339_c0), EC 2.3.1.85, 2.3.1.86
   NADP + (R)-3-Hydroxybutanoyl-[acyl-carrier protein] <=> H+ + NADPH + Acetoacetyl-ACP  (cytosol)
   Genes: CP118955_1_1675 or CP118955_1_1813

46. Acyl-[acyl-carrier-protein]:malonyl-[acyl-carrier-protein] C-acyltransferase (decarboxylating) (rxn05347_c0), EC 2.3.1.179, 2.3.1.41
   H+ + Malonyl-acyl-carrierprotein- + Acetyl-ACP => CO2 + Acetoacetyl-ACP + ACP  (cytosol)
   Genes: CP118955_1_131 or CP118955_1_1674 or CP118955_1_1675 or CP118955_1_1678 or CP118955_1_1813

47. Dodecanoyl-[acyl-carrier protein]: malonyl-CoA C-acyltransferase(decarboxylating, oxoacyl- and enoyl-reducing and thioester-hydrolysing) (rxn05355_c0), EC 1.3.1.10, 1.3.1.104, 1.3.1.39
   H+ + NADPH + (2E)-Dodecenoyl-[acp] => NADP + Dodecanoyl-ACP  (cytosol)
   Genes: CP118955_1_131 or CP118955_1_1357 or CP118955_1_1813

48. 4-methyl-3-oxo-hexanoyl-ACP:NADP+ oxidoreductase (rxn05360_c0), EC 1.1.1.100
   H+ + NADPH + 4-methyl-3-oxo-hexanoyl-ACP <=> NADP + 4-methyl-3-hydroxy-hexanoyl-ACP  (cytosol)

49. 6-methyl-3-oxo-octanoyl-ACP:NADP+ oxidoreductase (rxn05364_c0), EC 1.1.1.100
   H+ + NADPH + 6-methyl-3-oxo-octanoyl-ACP <=> NADP + 6-methyl-3-hydroxy-octanoyl-ACP  (cytosol)

50. 8-methyl-3-oxo-decanoyl-ACP:NADP+ oxidoreductase (rxn05368_c0), EC 1.1.1.100
   H+ + NADPH + 8-methyl-3-oxo-decanoyl-ACP <=> NADP + 8-methyl-3-hydroxy-decanoyl-ACP  (cytosol)

51. 10-methyl-3-oxo-dodecanoyl-ACP:NADP+ oxidoreductase (rxn05372_c0), EC 1.1.1.100
   H+ + NADPH + 10-methyl-3-oxo-dodecanoyl-ACP <=> NADP + 10-methyl-3-hydroxy-dodecanoyl-ACP  (cytosol)

52. 12-methyl-3-oxo-tetra-decanoyl-ACP:NADP+ oxidoreductase (rxn05376_c0), EC 1.1.1.100
   H+ + NADPH + 12-methyl-3-oxo-tetra-decanoyl-ACP <=> NADP + 12-methyl-3-hydroxy-tetra-decanoyl-ACP  (cytosol)

53. 14-methyl-3-oxo-hexa-decanoyl-ACP:NADP+ oxidoreductase (rxn05380_c0), EC 1.1.1.100
   H+ + NADPH + 14-methyl-3-oxo-hexa-decanoyl-ACP <=> NADP + 14-methyl-3-hydroxy-hexa-decanoyl-ACP  (cytosol)

54. 5-methyl-3-oxo-hexanoyl-ACP:NADP+ oxidoreductase (rxn05385_c0), EC 1.1.1.100
   H+ + NADPH + 5-methyl-3-oxo-hexanoyl-ACP <=> NADP + 5-methyl-3-hydroxy-hexanoyl-ACP  (cytosol)

55. 7-methyl-3-oxo-octanoyl-ACP:NADP+ oxidoreductase (rxn05389_c0), EC 1.1.1.100
   H+ + NADPH + 7-methyl-3-oxo-octanoyl-ACP <=> NADP + 7-methyl-3-hydroxy-octanoyl-ACP  (cytosol)

56. 9-methyl-3-oxo-decanoyl-ACP:NADP+ oxidoreductase (rxn05393_c0), EC 1.1.1.100
   H+ + NADPH + 9-methyl-3-oxo-decanoyl-ACP <=> NADP + 9-methyl-3-hydroxy-decanoyl-ACP  (cytosol)

57. 11-methyl-3-oxo-dodecanoyl-ACP:NADP+ oxidoreductase (rxn05397_c0), EC 1.1.1.100
   H+ + NADPH + 11-methyl-3-oxo-dodecanoyl-ACP <=> NADP + 11-methyl-3-hydroxy-dodecanoyl-ACP  (cytosol)

58. 13-methyl-3-oxo-tetra-decanoyl-ACP:NADP+ oxidoreductase (rxn05401_c0), EC 1.1.1.100
   H+ + NADPH + 13-methyl-3-oxo-tetra-decanoyl-ACP <=> NADP + 13-methyl-3-hydroxy-tetra-decanoyl-ACP  (cytosol)

59. 15-methyl-3-oxo-hexa-decanoyl-ACP:NADP+ oxidoreductase (rxn05405_c0), EC 1.1.1.100
   H+ + NADPH + 15-methyl-3-oxo-hexa-decanoyl-ACP <=> NADP + 15-methyl-3-hydroxy-hexa-decanoyl-ACP  (cytosol)

60. 4-methyl-3-oxo-pentanoyl-ACP:NADP+ oxidoreductase (rxn05410_c0), EC 1.1.1.100
   H+ + NADPH + 4-methyl-3-oxo-pentanoyl-ACP <=> NADP + 4-methyl-3-hydroxy-pentanoyl-ACP  (cytosol)

61. 6-methyl-3-oxo-heptanoyl-ACP:NADP+ oxidoreductase (rxn05414_c0), EC 1.1.1.100
   H+ + NADPH + 6-methyl-3-oxo-heptanoyl-ACP <=> NADP + 6-methyl-3-hydroxy-heptanoyl-ACP  (cytosol)

62. 8-methyl-3-oxo-nonanoyl-ACP:NADP+ oxidoreductase (rxn05418_c0), EC 1.1.1.100
   H+ + NADPH + 8-methyl-3-oxo-nonanoyl-ACP <=> NADP + 8-methyl-3-hydroxy-nonanoyl-ACP  (cytosol)

63. 10-methyl-3-oxo-undecanoyl-ACP:NADP+ oxidoreductase (rxn05422_c0), EC 1.1.1.100
   H+ + NADPH + 10-methyl-3-oxo-undecanoyl-ACP <=> NADP + 10-methyl-3-hydroxy-undecanoyl-ACP  (cytosol)

64. 12-methyl-3-oxo-tridecanoyl-ACP:NADP+ oxidoreductase (rxn05426_c0), EC 1.1.1.100
   H+ + NADPH + 12-methyl-3-oxo-tridecanoyl-ACP <=> NADP + 12-methyl-3-hydroxy-tridecanoyl-ACP  (cytosol)

65. 14-methyl-3-oxo-pentadecanoyl-ACP:NADP+ oxidoreductase (rxn05430_c0), EC 1.1.1.100
   H+ + NADPH + 14-methyl-3-oxo-pentadecanoyl-ACP <=> NADP + 14-methyl-3-hydroxy-pentadecanoyl-ACP  (cytosol)

66. 3-Hydroxyoctodecanoyl-ACP:NADP+ oxidoreductase (rxn05461_c0), EC 1.1.1.100
   H+ + NADPH + 3-Oxooctodecanoyl-ACP <=> NADP + 3-Hydroxyoctodecanoyl-ACP  (cytosol)

67. acyl-[acyl-carrier-protein]:NAD+ oxidoreductase (rxn05994_c0), EC 1.3.1.9
   H+ + NADH + trans-2,3-Dehydroacyl-[acyl-carrier protein] => NAD + Acyl-[acyl-carrier protein]  (cytosol)
   Genes: CP118955_1_1357

68. Acyl-[acyl-carrier protein]:NADP+ oxidoreductase (A-specific) (rxn05995_c0), EC 1.3.1.10, 1.3.1.104, 1.3.1.39
   H+ + NADPH + trans-2,3-Dehydroacyl-[acyl-carrier protein] => NADP + Acyl-[acyl-carrier protein]  (cytosol)
   Genes: CP118955_1_1357

69. (3R)-3-Hydroxypalmitoyl-[acyl-carrier protein] hydro-lyase (rxn06698_c0), EC 4.2.1.59
   R-3-hydroxypalmitoyl-acyl-carrierprotein- <=> H2O + 2-Hexadecenoyl-[acyl-carrier protein]  (cytosol)
   Genes: CP118955_1_1356 or CP118955_1_1672

70. rxn07579 (rxn07579_c0), EC 1.3.1.9
   H+ + NADH + (2E)-Octadecenoyl-[acp] => NAD + Stearoyl-[acyl-carrier protein]  (cytosol)
   Genes: CP118955_1_1357

71. RXN-9548 (rxn34724_c0), EC 3.1.2.14
   H2O + Stearoyl-[acyl-carrier protein] => H+ + ACP + ocdca  (cytosol)

72. 3-oxoacyl-[acyl-carrier-protein] reductase (n-C12:1) (rxn07987_c0), EC 1.1.1.100
   H+ + NADPH + 3-oxo-cis-dodec-5-enoyl-[acyl-carrier protein] <=> NADP + (R)-3-hydroxy-cis-dodec-5-enoyl-[acyl-carrier protein]  (cytosol)

73. 3-hydroxyacyl-[acyl-carrier-protein] dehydratase (n-C12:1) (rxn07976_c0), EC 4.2.1.59
   (R)-3-hydroxy-cis-dodec-5-enoyl-[acyl-carrier protein] => H2O + trans-3-cis-5-dodecenoyl-[acyl-carrier protein]  (cytosol)
   Genes: CP118955_1_1356 or CP118955_1_1672

74. enoyl-[acyl-carrier-protein] reductase (NADH) (n-C12:1) (rxn08386_c0), EC 1.3.1.9
   H+ + NADH + trans-3-cis-5-dodecenoyl-[acyl-carrier protein] <=> NAD + cis-dodec-5-enoyl-[acyl-carrier protein]  (cytosol)
   Genes: CP118955_1_1357

75. enoyl-[acyl-carrier-protein] reductase (NADPH) (n-C12:1) (rxn08387_c0), EC 1.3.1.10, 1.3.1.104, 1.3.1.39
   H+ + NADPH + trans-3-cis-5-dodecenoyl-[acyl-carrier protein] <=> NADP + cis-dodec-5-enoyl-[acyl-carrier protein]  (cytosol)
   Genes: CP118955_1_1357

76. 3-oxoacyl-[acyl-carrier-protein] reductase (n-C14:1) (rxn07989_c0), EC 1.1.1.100
   H+ + NADPH + 3-oxo-cis-myristol-7-eoyl-[acyl-carrier protein] <=> NADP + (R)-3-hydroxy-cis-myristol-7-eoyl-[acyl-carrier protein]  (cytosol)

77. 3-hydroxyacyl-[acyl-carrier-protein] dehydratase (n-C14:1) (rxn07977_c0), EC 4.2.1.59
   (R)-3-hydroxy-cis-myristol-7-eoyl-[acyl-carrier protein] => H2O + trans-3-cis-7-myristoleoyl-[acyl-carrier protein]  (cytosol)
   Genes: CP118955_1_1356 or CP118955_1_1672

78. enoyl-[acyl-carrier-protein] reductase (NADH) (n-C14:1) (rxn08390_c0), EC 1.3.1.9
   H+ + NADH + trans-3-cis-7-myristoleoyl-[acyl-carrier protein] <=> NAD + Tetradecenoyl-ACP  (cytosol)
   Genes: CP118955_1_1357

79. enoyl-[acyl-carrier-protein] reductase (NADPH) (n-C14:1) (rxn08391_c0), EC 1.3.1.10, 1.3.1.104, 1.3.1.39
   H+ + NADPH + trans-3-cis-7-myristoleoyl-[acyl-carrier protein] <=> NADP + Tetradecenoyl-ACP  (cytosol)
   Genes: CP118955_1_1357

80. 3-oxoacyl-[acyl-carrier-protein] reductase (n-C16:1) (rxn07991_c0), EC 1.1.1.100
   H+ + NADPH + 3-oxo-cis-palm-9-eoyl-[acyl-carrier protein] <=> NADP + (R)-3-hydroxy-cis-palm-9-eoyl-[acyl-carrier protein]  (cytosol)

81. 3-hydroxyacyl-[acyl-carrier-protein] dehydratase (n-C16:1) (rxn07978_c0), EC 4.2.1.59
   (R)-3-hydroxy-cis-palm-9-eoyl-[acyl-carrier protein] => H2O + trans-3-cis-9-palmitoleoyl-[acyl-carrier protein]  (cytosol)
   Genes: CP118955_1_1356 or CP118955_1_1672

82. enoyl-[acyl-carrier-protein] reductase (NADH) (n-C16:1) (rxn08394_c0), EC 1.3.1.9
   H+ + NADH + trans-3-cis-9-palmitoleoyl-[acyl-carrier protein] <=> NAD + Hexadecenoyl-ACP  (cytosol)
   Genes: CP118955_1_1357

83. enoyl-[acyl-carrier-protein] reductase (NADPH) (n-C16:1) (rxn08395_c0), EC 1.3.1.10, 1.3.1.104, 1.3.1.39
   H+ + NADPH + trans-3-cis-9-palmitoleoyl-[acyl-carrier protein] <=> NADP + Hexadecenoyl-ACP  (cytosol)
   Genes: CP118955_1_1357

84. 3-oxoacyl-[acyl-carrier-protein] reductase (n-C18:0) (rxn07992_c0), EC 1.1.1.100
   H+ + NADPH + 3-Oxooctadecanoyl-[acyl-carrier protein] <=> NADP + R-3-Hydroxyoctadecanoyl-acyl-carrierprotein-  (cytosol)

85. 3-hydroxyacyl-[acyl-carrier-protein] dehydratase (n-C18:0) (rxn07979_c0), EC 4.2.1.59
   R-3-Hydroxyoctadecanoyl-acyl-carrierprotein- => H2O + trans-octadec-2-enoyl-[acyl-carrier protein]  (cytosol)
   Genes: CP118955_1_1356 or CP118955_1_1672

86. 3-oxoacyl-[acyl-carrier-protein] reductase (n-C18:1) (rxn07993_c0), EC 1.1.1.100
   H+ + NADPH + 3-oxo-cis-vacc-11-enoyl-[acyl-carrier protein] <=> NADP + (R)-3-hydroxy-cis-vacc-11-enoyl-[acyl-carrier protein]  (cytosol)

87. 3-hydroxyacyl-[acyl-carrier-protein] dehydratase (n-C18:1) (rxn07980_c0), EC 4.2.1.59
   (R)-3-hydroxy-cis-vacc-11-enoyl-[acyl-carrier protein] => H2O + trans-3-cis-11-vacceoyl-[acyl-carrier protein]  (cytosol)
   Genes: CP118955_1_1356 or CP118955_1_1672

88. enoyl-[acyl-carrier-protein] reductase (NADH) (n-C18:1) (rxn08398_c0), EC 1.3.1.9
   H+ + NADH + trans-3-cis-11-vacceoyl-[acyl-carrier protein] <=> NAD + Octadecenoyl-ACP  (cytosol)
   Genes: CP118955_1_1357

89. enoyl-[acyl-carrier-protein] reductase (NADPH) (n-C18:1) (rxn08399_c0), EC 1.3.1.10, 1.3.1.104, 1.3.1.39
   H+ + NADPH + trans-3-cis-11-vacceoyl-[acyl-carrier protein] <=> NADP + Octadecenoyl-ACP  (cytosol)
   Genes: CP118955_1_1357

90. fatty-acyl-ACP hydrolase (rxn09456_c0), EC 3.1.2.14
   H2O + Octadecanoyl-ACP => H+ + ACP + ocdca  (cytosol)

Genes: CP118955_1_1358, CP118955_1_1434, CP118955_1_1435, CP118955_1_1357, CP118955_1_1675, CP118955_1_1813, CP118955_1_1356, CP118955_1_1672, CP118955_1_131, CP118955_1_1674, CP118955_1_1678, CP118955_1_1410, CP118955_1_1657, CP118955_1_1872, CP118955_1_257, CP118955_1_806, CP118955_1_811, CP118955_1_812